1261063.4 (emmamglass/Gardnerella_Pangenome): Sphingolipid metabolism
Organism: Gardnerella pickettii JCP8017B
3 reactions and 4 genes.
The model file names no subsystems; reactions are grouped by the subsystem or pathway that their identifiers have in BiGG, VMH, KEGG or MetaCyc, so a group may be only a fragment of its pathway.
Identifiers like vir:X953_15095 are KEGG genes, often of other species, which seem to stand in for this genome's matching genes.

1. Sulfatide sulfohydrolase, EC 3.1.6.1, 3.1.6.8
   Sulfatide + H2O <=> Sulfate + H+ + Cerebroside  (cytosol)
   Genes: vir:X953_15095

2. Acylneuraminyl hydrolase, EC 3.2.1.18
   Cerebroside + 5-acetamido-3,5-dideoxy-D-glycero-beta-D-galacto-non-2-ulopyranosonate <=> GM4 + H2O  (cytosol)
   Genes: gvh:HMPREF9231_0063 or bbp:BBPR_1794

3. R06099, EC 3.2.1.23
   LacCer + H2O <=> alpha-D-Galactose + Glucocerebroside  (cytosol)
   Genes: nao:Y958_30200